One subsystem of 550.0 (lanl/friendlyNets), a genome-scale metabolic model of Enterobacter cloacae: 83 reactions and 70 genes.
The model file names no subsystems; reactions are grouped by the subsystem or pathway that their identifiers have in BiGG, VMH, KEGG or MetaCyc, so a group may be only a fragment of its pathway.

reaction | equation | compartment | EC | gene rule | PMID
XTP pyrophosphohydrolase | XTP + H2O → XMP + PPi + 2 H+ | cytosol | 3.6.1.-, 3.6.1.19, 3.6.1.66 | UYT30481.1 | -
Xanthosine-5'-phosphate:L-glutamine amido-ligase (AMP-forming) | H2O + ATP + L-Glutamine + XMP → PPi + AMP + L-Glutamate + 3 H+ + GMP | cytosol | 6.3.5.2 | UYT26632.1 or UYT26632.1 | -
inosine-5'-phosphate:NADP+ oxidoreductase (aminating) | GMP + NADPH + 2 H+ → NADP + NH3 + IMP | cytosol | 1.6.6.8, 1.7.1.7 | UYT29044.1 | -
IMP:L-aspartate ligase (GDP-forming) | GTP + L-Aspartate + IMP → Phosphate + GDP + 2 H+ + Adenylosuccinate | cytosol | 6.3.4.4 | UYT30793.1 | -
N6-(1,2-dicarboxyethyl)AMP AMP-lyase (fumarate-forming) | Adenylosuccinate ⇌ AMP + Fumarate | cytosol | 4.3.2.2 | UYT28013.1 or UYT28013.1 | -
1-(5'-Phosphoribosyl)-5-amino-4-(N-succinocarboxamide)-imidazole AMP-lyase | SAICAR ⇌ H+ + Fumarate + AICAR | cytosol | 4.3.2.2 | UYT28013.1 | -
1-(5'-Phosphoribosyl)-5-amino-4-imidazolecarboxamide:pyrophosphate phosphoribosyltransferase | AICAR + PPi + H+ ⇌ 5-Amino-4-imidazolecarboxyamide + PRPP | cytosol | 2.4.2.7 | UYT28775.1 | -
IMP:diphosphate phospho-D-ribosyltransferase | PRPP + HYXN → IMP + PPi + H+ | cytosol | 2.4.2.8 | UYT29023.1 | -
Inosine 5'-monophosphate phosphohydrolase | H2O + IMP → Phosphate + Inosine | cytosol | 3.1.3.5, 3.1.3.99 | UYT28765.1 or UYT28242.1 or UYT30626.1 or UYT29850.1 or UYT26656.1 or UYT30626.1 | -
inosine:phosphate alpha-D-ribosyltransferase | Inosine + Phosphate ⇌ Ribose 1-phosphate + HYXN | cytosol | 2.4.2.1, 2.4.2.15 | UYT29143.1 | -
Deoxyinosine:orthophosphate ribosyltransferase | Phosphate + Deoxyinosine ⇌ HYXN + deoxyribose-1-phosphate | cytosol | 2.4.2.1, 2.4.2.4 | UYT29143.1 | -
Deoxyadenosine:orthophosphate ribosyltransferase | Phosphate + Deoxyadenosine ⇌ Adenine + deoxyribose-1-phosphate | cytosol | 2.4.2.1 | UYT29143.1 | -
AMP phosphoribohydrolase | H2O + AMP ⇌ ribose-5-phosphate + Adenine | cytosol | 3.2.2.4 | UYT26978.1 | -
AMP:diphosphate phospho-D-ribosyltransferase | PRPP + Adenine → PPi + AMP + H+ | cytosol | 2.4.2.7, 2.4.2.8 | UYT28775.1 | -
Adenosine:phosphate alpha-D-ribosyltransferase | Phosphate + Adenosine ⇌ Adenine + Ribose 1-phosphate | cytosol | 2.4.2.1 | UYT29143.1 | -
guanosine:phosphate alpha-D-ribosyltransferase | Phosphate + Guanosine ⇌ Guanine + Ribose 1-phosphate | cytosol | 2.4.2.1, 2.4.2.15 | UYT29143.1 | -
GMP:diphosphate 5-phospho-alpha-D-ribosyltransferase | PRPP + Guanine → PPi + H+ + GMP | cytosol | 2.4.2.22, 2.4.2.7, 2.4.2.8 | UYT29023.1 or UYT28930.1 | -
Guanosine 5'-monophosphate phosphohydrolase | H2O + GMP → Guanosine + Phosphate | cytosol | 3.1.3.5 | UYT30626.1 or UYT28765.1 or UYT28242.1 or UYT29850.1 or UYT26656.1 or UYT30626.1 | -
ATP:guanosine 5'-phosphotransferase | ATP + Guanosine → ADP + H+ + GMP | cytosol | 2.7.1.73 | UYT28768.1 | -
ATP:GMP phosphotransferase | ATP + H+ + GMP ⇌ ADP + GDP | cytosol | 2.7.4.8 | UYT29625.1 | -
Deoxyguanosine:orthophosphate ribosyltransferase | Phosphate + Deoxyguanosine ⇌ Guanine + deoxyribose-1-phosphate | cytosol | 2.4.2.1, 2.4.2.4 | UYT29143.1 | -
Guanine aminohydrolase | H2O + H+ + Guanine → NH3 + XAN | cytosol | 3.5.4.3 | UYT28147.1 | -
XMP:pyrophosphate phosphoribosyltransferase | PRPP + XAN → PPi + H+ + XMP | cytosol | 2.4.2.22, 2.4.2.8 | UYT28930.1 | -
Xanthosine 5'-phosphate phosphohydrolase | H2O + XMP → Xanthosine + Phosphate | cytosol | 3.1.3.5 | UYT30626.1 or UYT28765.1 or UYT28242.1 or UYT29850.1 or UYT26656.1 or UYT30626.1 | -
Xanthosine:orthophosphate ribosyltransferase | Phosphate + Xanthosine ⇌ XAN + Ribose 1-phosphate | cytosol | 2.4.2.-, 2.4.2.1 | UYT29143.1 | -
IMP:NAD+ oxidoreductase | H2O + NAD + IMP ⇌ NADH + H+ + XMP | cytosol | 1.1.1.205 | UYT26631.1 | -
ATP:inosine 5'-phosphotransferase | ATP + Inosine → ADP + H+ + IMP | cytosol | 2.7.1.73 | UYT28768.1 | -
IMP 1,2-hydrolase (decyclizing) | H2O + IMP ⇌ FAICAR | cytosol | 2.1.2.3, 3.5.4.10 | UYT29488.1 | -
10-Formyltetrahydrofolate:5'-phosphoribosyl-5-amino-4-imidazolecarboxamide formyltransferase | 10-Formyltetrahydrofolate + AICAR ⇌ Tetrahydrofolate + FAICAR | cytosol | 2.1.2.3 | UYT29488.1 | -
10-Formyltetrahydrofolate:5'-phosphoribosylglycinamide formyltransferase | 10-Formyltetrahydrofolate + GAR ⇌ H+ + Tetrahydrofolate + N-Formyl-GAR | cytosol | 2.1.2.2 | UYT26658.1 | -
5'-Phosphoribosylformylglycinamide:L-glutamine amido-ligase (ADP-forming) | H2O + ATP + L-Glutamine + N-Formyl-GAR → ADP + Phosphate + L-Glutamate + H+ + 5'-Phosphoribosylformylglycinamidine | cytosol | 6.3.5.3 | UYT26588.1 and UYT26588.1 | -
2-(Formamido)-N1-(5-phosphoribosyl)acetamidine cyclo-ligase (ADP-forming) | 5'-Phosphoribosylformylglycinamidine + ATP → AIR + ADP + Phosphate + H+ | cytosol | 6.3.3.1 | UYT26659.1 | -
5-amino-1-(5-phospho-D-ribosyl)imidazole:carbon-dioxide ligase (ADP-forming) | ATP + H2CO3 + AIR → ADP + Phosphate + H+ + 5-phosphoribosyl-5-carboxyaminoimidazole | cytosol | 6.3.4.18 | UYT28749.1 | -
5-carboxyamino-1-(5-phospho-D-ribosyl)imidazole carboxymutase | 5-phosphoribosyl-5-carboxyaminoimidazole ⇌ 5'-Phosphoribosyl-4-carboxy-5-aminoimidazole | cytosol | 5.4.99.18 | UYT28748.1 | -
1-(5-Phosphoribosyl)-5-amino-4-carboxyimidazole:L-aspartate ligase (ADP-forming) | 5'-Phosphoribosyl-4-carboxy-5-aminoimidazole + ATP + L-Aspartate → SAICAR + ADP + Phosphate + H+ | cytosol | 6.3.2.6 | UYT26674.1 | -
5-phosphoribosylamine:diphosphate phospho-alpha-D-ribosyltransferase (glutamate-amidating) | H2O + L-Glutamine + PRPP → 5-Phosphoribosylamine + PPi + L-Glutamate + H+ | cytosol | 2.4.2.14 | UYT26753.1 | -
5-Phospho-D-ribosylamine:glycine ligase (ADP-forming) | ATP + Glycine + 5-Phosphoribosylamine → ADP + Phosphate + H+ + GAR | cytosol | 6.3.4.13 | UYT29489.1 | -
ATP:AMP phosphotransferase | ATP + AMP + H+ ⇌ 2 ADP | cytosol | 2.7.4.3 | UYT28770.1 | -
2'-Deoxyguanosine 5'-triphosphate:oxydized-thioredoxin 2'-oxidoreductase | GTP + trdrd → H2O + dGTP + trdox | cytosol | 1.17.4.2 | UYT29263.1 | -
dGTP:pyruvate 2-O-phosphotransferase | dGTP + Pyruvate ⇌ dGDP + Phosphoenolpyruvate + H+ | cytosol | 2.7.1.40 | UYT27120.1 or UYT27840.1 | -
dATP:pyruvate 2-O-phosphotransferase | Pyruvate + dATP ⇌ Phosphoenolpyruvate + H+ + dADP | cytosol | 2.7.1.40 | UYT27120.1 or UYT27840.1 | -
ATP:dAMP phosphotransferase | dAMP + ATP + H+ ⇌ ADP + dADP | cytosol | 2.7.4.11, 2.7.4.3 | UYT28770.1 | -
ATP:dADP phosphotransferase | ATP + dADP ⇌ ADP + dATP | cytosol | 2.7.4.6 | UYT26618.1 | -
ATP:(d)GMP phosphotransferase | ATP + H+ + dGMP ⇌ ADP + dGDP | cytosol | 2.7.4.12, 2.7.4.8 | UYT29625.1 | -
ATP:dGDP phosphotransferase | ATP + dGDP ⇌ ADP + dGTP | cytosol | 2.7.4.6 | UYT26618.1 | -
dGTP triphosphohydrolase | H2O + dGTP ⇌ Deoxyguanosine + Triphosphate | cytosol | 3.1.5.1 | UYT28997.1 | -
2'-Deoxyguanosine 5'-triphosphate diphosphohydrolase | H2O + dGTP → PPi + 2 H+ + dGMP | cytosol | 3.6.1.-, 3.6.1.19 | UYT30605.1 | -
2'-Deoxyguanosine 5'-monophosphate phosphohydrolase | dGMP + H2O → Deoxyguanosine + Phosphate | cytosol | 3.1.3.5 | UYT30626.1 or UYT28765.1 or UYT28242.1 or UYT29850.1 or UYT26656.1 or UYT30626.1 | -
ATP:GDP phosphotransferase | ATP + GDP ⇌ ADP + GTP | cytosol | 2.7.4.6 | UYT26618.1 | -
Adenosine 5'-monophosphate phosphohydrolase | H2O + AMP → Phosphate + Adenosine | cytosol | 3.1.3.5 | UYT28765.1 or UYT28242.1 or UYT30626.1 or UYT30017.1 or UYT28466.1 | -
Adenosine aminohydrolase | H2O + H+ + Adenosine → NH3 + Inosine | cytosol | 3.5.4.4 | UYT27786.1 | -
P1,P4-bis(5'-adenosyl)-tetraphosphate nucleotidebisphosphohydrolase | AppppA + H2O → 2 ADP | cytosol | 3.6.1.41 | UYT29095.1 | -
GDP phosphohydrolase | H2O + GDP → Phosphate + 2 H+ + GMP | cytosol | 3.6.1.42, 3.6.1.5, 3.6.1.6 | UYT29577.1 | -
ADPribose ribophosphohydrolase | ADPribose + H2O → AMP + 2 H+ + ribose-5-phosphate | cytosol | 3.6.1.-, 3.6.1.13, 3.6.1.21 | UYT30375.1 | -
2'-Deoxyadenosine 5'-diphosphate:oxidized-thioredoxin 2'-oxidoreductase | ADP + trdrd → H2O + dADP + trdox | cytosol | 1.17.4.1 | UYT26813.1 or UYT26812.1 or (UYT30717.1 and UYT30719.1 and UYT30718.1) | -
ATP:sulfate adenylyltransferase | ATP + Sulfate → PPi + APS | cytosol | 2.7.7.4 | UYT30619.1 or UYT30618.1 | -
ATP:adenylylsulfate 3'-phosphotransferase | ATP + APS → 3-phosphoadenylylsulfate + ADP + H+ | cytosol | 2.7.1.25 | UYT30620.1 | -
GTP:pyruvate 2-O-phosphotransferase | Pyruvate + GTP → GDP + Phosphoenolpyruvate + H+ | cytosol | 2.7.1.40 | UYT27120.1 or UYT27840.1 | -
ATP:GTP 3'-diphosphotransferase | ATP + GTP → AMP + 2 H+ + Guanosine 5'-triphosphate,3'-diphosphate | cytosol | 2.7.6.5 | UYT29627.1 or UYT30604.1 | -
Guanosine 3'-diphosphate 5'-triphosphate 5'-phosphohydrolase | Guanosine 5'-triphosphate,3'-diphosphate + H2O → Phosphate + H+ + Guanosine 3',5'-bis(diphosphate) | cytosol | 3.6.1.11, 3.6.1.40 | UYT29850.1 | -
guanosine-3',5'-bis(diphosphate) 3'-diphosphohydrolase | Guanosine 3',5'-bis(diphosphate) + H2O → PPi + GDP | cytosol | 3.1.7.2 | UYT29627.1 | -
ATP diphosphate-lyase (cyclizing; 3',5'-cyclic-AMP-forming) | ATP → PPi + H+ + cAMP | cytosol | 4.6.1.1 | UYT29868.1 | -
Adenosine 3',5'-phosphate 5'-nucleotidohydrolase | cAMP + H2O ⇌ AMP + H+ | cytosol | 3.1.4.17, 3.1.4.53 | UYT30377.1 | -
Urea amidohydrolase | H2O + 2 H+ + Urea → CO2 + 2 NH3 | cytosol | 3.5.1.5 | (UYT30354.1 and UYT30355.1 and UYT30356.1) or (UYT30351.1 and UYT30357.1 and UYT30352.1 and UYT30853.1) | -
2',3'-Cyclic AMP 3'-nucleotidohydrolase | 2',3'-Cyclic AMP + H2O → 3'-AMP + H+ | cytosol | 3.1.4.16 | UYT29297.1 | -
2',3'-Cyclic GMP 3'-nucleotidohydrolase | 2',3'-Cyclic GMP + H2O → Gp + H+ | cytosol | 3.1.4.16 | UYT29297.1 | -
GTP phosphohydrolase (vesicle-releasing) | H2O + GTP → Phosphate + GDP + H+ | cytosol | 3.6.1.15, 3.6.1.5, 3.6.5.1 | UYT29335.1 | -
2'-Deoxyadenosine 5'-monophosphate phosphohydrolase | H2O + dAMP → Phosphate + Deoxyadenosine | cytosol | 3.1.3.5 | UYT28765.1 or UYT28242.1 or UYT30626.1 or UYT29850.1 or UYT26656.1 or UYT30626.1 | -
Deoxyadenosine aminohydrolase | H2O + H+ + Deoxyadenosine → NH3 + Deoxyinosine | cytosol | 3.5.4.4 | UYT27786.1 | -
GTP diphosphohydrolase (diphosphate-forming) | H2O + GTP → PPi + 2 H+ + GMP | cytosol | 3.6.1.19, 3.6.1.8 | UYT30605.1 | -
2'-Deoxyguanosine 5'-diphosphate:oxidized-thioredoxin 2'-oxidoreductase | GDP + trdrd → H2O + dGDP + trdox | cytosol | 1.17.4.1 | UYT26813.1 or UYT26812.1 or (UYT30717.1 and UYT30719.1 and UYT30718.1) or UYT29852.1 | -
ATP:carbamate phosphotransferase | ATP + CO2 + NH3 ⇌ ADP + 2 H+ + Carbamoylphosphate | cytosol | 2.7.2.2 | UYT29252.1 | -
Carbamoyl-phosphate:oxamate carbamoyltransferase | Carbamoylphosphate + Oxamate → Oxalurate + Phosphate | cytosol | 2.1.3.5 | UYT28143.1 | -
ATP diphosphohydrolase (diphosphate-forming) | H2O + ATP → PPi + AMP + 2 H+ | cytosol | 3.6.1.8 | UYT28222.1 or UYT30605.1 | -
5-Hydroxyisourate amidohydrolase | 5-Hydroxyisourate + H2O → 5-Hydroxy-2-oxo-4-ureido-2,5-dihydro-1H-imidazole-5-carboxylate + H+ | cytosol | 3.5.2.17 | UYT28148.1 or UYT29650.1 | -
5-hydroxy-2-oxo-4-ureido-2,5-dihydro-1H-imidazole-5-carboxylate carboxy-lyase [(S)-allantoin-forming] | H+ + 5-Hydroxy-2-oxo-4-ureido-2,5-dihydro-1H-imidazole-5-carboxylate → (S)-(+)-allantoin + CO2 | cytosol | 4.1.1.97 | UYT28149.1 | -
rxn04457 | 5-Hydroxy-2-oxo-4-ureido-2,5-dihydro-1H-imidazole-5-carboxylate → (R)-Allantoin + CO2 | cytosol | - | - | -
ATP:dIDP phosphotransferase | dIDP + ATP ⇌ ADP + dITP | cytosol | 2.7.4.6 | UYT26618.1 | -
2'-Deoxyinosine-5'-triphosphate pyrophosphohydrolase | dITP + H2O → dIMP + PPi + 2 H+ | cytosol | 3.6.1.-, 3.6.1.19 | UYT30481.1 | -
2'-Deoxyadenosine 5'-triphosphate:oxydized-thioredoxin 2'-oxidoreductase | ATP + trdrd → H2O + dATP + trdox | cytosol | 1.17.4.2 | UYT29263.1 | -
Inosine 5'-triphosphate pyrophosphohydrolase | ITP + H2O → PPi + 2 H+ + IMP | cytosol | 3.6.1.-, 3.6.1.19, 3.6.1.8 | UYT30481.1 | -
ATP:IDP phosphotransferase | ATP + IDP ⇌ ADP + ITP | cytosol | 2.7.4.6 | UYT26618.1 | -
ITP phosphohydrolase | H2O + ITP → Phosphate + H+ + IDP | cytosol | 3.6.1.-, 3.6.1.15, 3.6.1.5 | UYT29132.1 | -

Subsystem: Purine metabolism